EMBL GEMs Mycobacterium rhodesiae JS60: genome-scale metabolic model of Mycobacterium rhodesiae JS60
Built automatically with CarveMe from the RefSeq genome (Machado et al. 2018, PMID 30192979).

The model has 1446 reactions, 1023 metabolites and 982 genes. Metabolites by compartment: cytosol 792, extracellular space 117, periplasm 114.
The model file names no subsystems; reactions are grouped by the subsystem or pathway that their identifiers have in BiGG, VMH, KEGG or MetaCyc, so a group may be only a fragment of its pathway.

Subsystems (reactions, genes):
- Exchange and demand reactions: 116, 0
- Cofactor and Prosthetic Group Biosynthesis: 112, 111
- Cell Envelope Biosynthesis: 100, 52
- Transport, Inner Membrane: 96, 41
- Nucleotide Salvage Pathway: 89, 68
- Alternate Carbon Metabolism: 88, 107
- Glycerophospholipid metabolism: 80, 20
- Transport: 72, 65
- Membrane Lipid Metabolism: 49, 43
- Transport, Outer Membrane Porin: 37, 2
- Inorganic Ion Transport and Metabolism: 37, 26
- Arginine and proline metabolism: 29, 34
- Transport, extracellular: 28, 21
- Glycolysis / Gluconeogenesis: 23, 37
- Oxidative Phosphorylation: 23, 41
- Reactions with no subsystem: 22, 19
- Purine and Pyrimidine Biosynthesis: 21, 26
- Methionine Metabolism: 20, 16
- Tyrosine, Tryptophan, and Phenylalanine Metabolism: 19, 23
- Valine, leucine, and isoleucine metabolism: 17, 20
- Citric Acid Cycle: 15, 19
- Pyruvate metabolism: 13, 20
- Threonine and Lysine Metabolism: 13, 19
- Folate Metabolism: 13, 14
- Histidine metabolism: 11, 12
- Aromatic Compound degradation: 11, 6
- Pentose phosphate pathway: 11, 12
- Cysteine Metabolism: 10, 17
- Membrane Metabolism: 10, 5
- Fatty Acid Metabolism: 10, 8
- Aromatic Compounds Degradation, B Ketoadipate pathway: 8, 12
- Vitamins and Cofactor Biosynthesis: 8, 5
- Redox Metabolism: 8, 12
- Nitrogen metabolism: 8, 10
- Glycine and Serine Metabolism: 8, 10
- Phosphate and sulfur: 8, 1
- Anaplerotic Reactions: 8, 7
- 4 hydroxyphenylacetate catabolism: 7, 6
- Alanine and Aspartate Metabolism: 7, 11
- Carbohydrates and related molecules: 7, 3
- Aromatic Compounds Degradation, Toluene Pathway: 6, 5
- Lysine metabolism: 6, 6
- Fatty acid activation: 6, 9
- Energy Metabolism: 6, 6
- Amino acids and related molecules: 6, 3
- Transport, Outer Membrane: 5, 1
- Lipids: 5, 5
- Valine, leucine and isoleucine degradation: 5, 4
- Central Metabolism: 5, 8
- TCA cycle: 4, 5
- Sulfur metabolism: 4, 4
- Methylglyoxal Metabolism: 4, 8
- Polyprenyl Metabolism: 4, 1
- Glutamate metabolism: 4, 10
- Glycine, serine, alanine, and threonine metabolism: 4, 4
- Lipopolysaccharide Biosynthesis / Recycling: 4, 0
- Fatty Acid Degradation: 3, 9
- Propanoate metabolism: 3, 15
- Nucleotide Metabolism: 3, 3
- Amino Acid Metabolism: 3, 5
- Pyrimidine metabolism: 3, 2
- Fructose and mannose metabolism: 3, 2
- Glyoxylate and dicarboxylate metabolism: 3, 5
- Purine synthesis: 2, 1
- Glycerolipid metabolism: 2, 4
- Other Amino Acid Metabolism: 2, 3
- Glycine, serine and threonine metabolism: 2, 3
- Alternate Carbon and Nitrogen source, Amines and Polyamines Metabolism: 2, 3
- Folate biosynthesis: 2, 1
- Riboflavin metabolism: 2, 4
- Photosynthesis: 2, 1
- Respiratory chain: 2, 2
- Galactose metabolism: 2, 1
- Glyoxylate Metabolism: 2, 1
- Tyrosine metabolism: 2, 3
- Channel-type facilitator: 2, 6
- Sugar Metabolism: 2, 2
- NAD Metabolism: 2, 1
- Biomass and maintenance functions: 2, 3
- Gluconeogenesis: 2, 5
- Respiration: 2, 2
- Cofactor Metabolism: 2, 2
- Benzoate degradation: 1, 5
- Urea cycle and metabolism of amino groups: 1, 1
- Aminosugars metabolism: 1, 1
- Transport of unknown mechanism: 1, 0
- Thiamine metabolism: 1, 1
- IMP Biosynthesis: 1, 3
- Murein Recycling: 1, 2
- Ubiquinone Biosynthesis: 1, 1
- UTP/CTP de novo Synthesis: 1, 1
- Methane metabolism: 1, 2
- Wood Ljungadhl Pathway: 1, 2
- Membrane bioenergetics: 1, 0
- One carbon pool by folate: 1, 2
- Putative Transporters: 1, 0
- Glutathione metabolism: 1, 1
- Butanoate metabolism: 1, 2
- Terpenoid backbone biosynthesis: 1, 2
- Starch and sucrose metabolism: 1, 1
- Inositol phosphate metabolism: 1, 2
- 1 2 Propanediol Catabolism: 1, 1
- Inositol Metabolism: 1, 2
- Nicotinate and nicotinamide metabolism: 1, 1
- Purine metabolism: 1, 1
- Other: 1, 0
- Nitrite metabolism: 1, 1
- Aromatic Acid Breakdown: 1, 1
- CoA Biosynthesis: 1, 1
- Vitamin B6 metabolism: 1, 1
- Pyridoxine Metabolism: 1, 1
- Nucleotides: 1, 2
- Secondary transporters: 1, 0
- Oxidoreduction of electron transfer metabolites: 1, 1
- Lipopolysaccharide biosynthesis: 1, 1
- Cofactor and Prosthetic Group Metabolism: 1, 5
- Tryptophan metabolism: 1, 1
- UREA CYCLE: 1, 3
- Nucleotides and nucleic acids: 1, 1

Biomass reaction Biomass reaction: 0.000215957 10-Formyltetrahydrofolate + 0.497466 L-Alanine + 0.000215957 S-Adenosyl-L-methionine + 0.286451 L-Arginine + 0.233442 L-Asparagine + 0.233442 L-Aspartate + 52.4155 ATP + 0.00504062 Calcium + 0.00504062 Chloride + 0.000557809 Coenzyme A + 9.68419e-05 Co2+ + 0.129292 CTP + 0.000686609 Cu2+ + 0.0886878 L-Cysteine + 0.0253397 DATP + 0.0261638 DCTP + 0.0261638 DGTP + 0.0253397 DTTP + 0.000215957 Flavin adenine dinucleotide oxidized + 0.00650293 Fe2+ + 0.00756142 Fe3+ + 0.254849 L-Glutamine + 0.254849 L-Glutamate + 0.59329 Glycine + 0.208303 GTP + 47.0666 H2O + 0.0917461 L-Histidine + 0.281354 L-Isoleucine + 0.189029 Potassium + 0.436303 L-Leucine + 0.332324 L-Lysine + 0.148832 L-Methionine + 0.00840103 Magnesium + 0.000215957 5,10-Methylenetetrahydrofolate + 0.000669178 Mn2+ + 9.68419e-05 Menaquinol 8 + 0.00177318 Nicotinamide adenine dinucleotide + 0.000432883 Nicotinamide adenine dinucleotide phosphate + 0.179414 L-Phenylalanine + 0.214074 L-Proline + 0.000215957 Pyridoxal 5'-phosphate + 0.000215957 Riboflavin + 0.208977 L-Serine + 0.004201 Sulfate + 0.000215957 5,6,7,8-Tetrahydrofolate + 0.000215957 Thiamine diphosphate + 0.245675 L-Threonine + 0.0550478 L-Tryptophan + 0.133541 L-Tyrosine + 0.0968419 Undecaprenyl-diphospho-N-acetylmuramoyl-(N-acetylglucosamine)-L-ala-D-glu-meso-2,6-diaminopimeloyl-D-ala-D-ala + 0.139553 UTP + 0.409798 L-Valine + 0.000330231 Zinc => 52.2462 ADP + 52.2462 H+ + 52.242 Phosphate + 0.749462 Diphosphate